Pathway: Metabolic pathways - Porphyromonas gingivalis TDC60 (part 5 of 5)
KEGG pathway pgt01100
Organism: Porphyromonas gingivalis TDC60 (Prokaryotes > Bacteria > Bacteroidota > Porphyromonas)
Projected from a reference pathway through KEGG orthologs, so not all of it need apply to this organism.

Further reactions:
* UDP-N-acetylmuramoyl-L-alanyl-gamma-D-glutamyl-meso-2,6-diaminopimelate <=> UDP-N-acetylmuramoyl-L-alanyl-D-glutamyl-6-carboxy-L-lysyl-D-alanyl-D-alanine. ATP + UDP-N-acetylmuramoyl-L-alanyl-gamma-D-glutamyl-meso-2,6-diaminopimelate + D-Alanyl-D-alanine <=> ADP + Orthophosphate + UDP-N-acetylmuramoyl-L-alanyl-D-glutamyl-6-carboxy-L-lysyl-D-alanyl-D-alanine (R04617, EC 6.3.2.10). Catalysed by Alr-MurF fusion protein: PGTDC60_1111; UDP-N-acetylmuramoyl-tripeptide--D-alanyl-D-alanine ligase: murF (PGTDC60_1102).
* UDP-N-acetylmuramoyl-L-alanyl-D-glutamyl-6-carboxy-L-lysyl-D-alanyl-D-alanine <=> Undecaprenyl-diphospho-N-acetylmuramoyl-L-alanyl-D-glutamyl-meso-2,6-diaminopimeloyl-D-alanyl-D-alanine. UDP-N-acetylmuramoyl-L-alanyl-D-glutamyl-6-carboxy-L-lysyl-D-alanyl-D-alanine + di-trans,poly-cis-Undecaprenyl phosphate <=> UMP + Undecaprenyl-diphospho-N-acetylmuramoyl-L-alanyl-D-glutamyl-meso-2,6-diaminopimeloyl-D-alanyl-D-alanine (R05630, EC 2.7.8.13). Catalysed by phospho-N-acetylmuramoyl-pentapeptide-transferase: mraY (PGTDC60_1701).
* Undecaprenyl-diphospho-N-acetylmuramoyl-L-alanyl-D-glutamyl-meso-2,6-diaminopimeloyl-D-alanyl-D-alanine <=> Undecaprenyl-diphospho-N-acetylmuramoyl-(N-acetylglucosamine)-L-alanyl-D-glutamyl-meso-2,6-diaminopimeloyl-D-alanyl-D-alanine. Undecaprenyl-diphospho-N-acetylmuramoyl-L-alanyl-D-glutamyl-meso-2,6-diaminopimeloyl-D-alanyl-D-alanine + UDP-N-acetyl-alpha-D-glucosamine <=> Undecaprenyl-diphospho-N-acetylmuramoyl-(N-acetylglucosamine)-L-alanyl-D-glutamyl-meso-2,6-diaminopimeloyl-D-alanyl-D-alanine + UDP (R05032, EC 2.4.1.227). Catalysed by UDP-N-acetylglucosamine--N-acetylmuramyl-(pentapeptide) pyrophosphoryl-undecaprenol N-acetylglucosamine transferase: murG (PGTDC60_1704).
* Nicotinate D-ribonucleotide <=> Nicotinate. Nicotinate D-ribonucleotide + Diphosphate + ADP + Orthophosphate <=> Nicotinate + 5-Phospho-alpha-D-ribose 1-diphosphate + ATP + H2O + H+ (R01724, EC 6.3.4.21). Catalysed by nicotinate phosphoribosyltransferase: pncB (PGTDC60_0339).
* Nicotinate <=> Nicotinamide. Nicotinamide + H2O <=> Nicotinate + Ammonia (R01268, EC 3.5.1.19). Catalysed by nicotinamidase/pyrazinamidase: PGTDC60_1803.
* Nicotinate D-ribonucleotide <=> Nicotinate D-ribonucleoside. Nicotinate D-ribonucleotide + H2O <=> Nicotinate D-ribonucleoside + Orthophosphate (R03346, EC 3.1.3.5). Catalysed by 5'/3'-nucleotidase: surE.
* Nicotinate D-ribonucleoside <=> Nicotinate. Nicotinate D-ribonucleoside + Orthophosphate <=> Nicotinate + alpha-D-Ribose 1-phosphate + H+ (R02295, EC 2.4.2.1). Catalysed by purine-nucleoside phosphorylase: PGTDC60_1684.
* NAD+ <=> NADP+. ATP + NAD+ <=> ADP + NADP+ (R00104, EC 2.7.1.23). Catalysed by NAD+ kinase: ppnK (PGTDC60_1758).
* NAD+ <=> Nicotinamide. NAD+ + Histone N6-acetyl-L-lysine + H2O <=> Nicotinamide + Histone-L-lysine + O-Acetyl-ADP-ribose + H+ (R10633, EC 2.3.1.286). Catalysed by NAD-dependent protein deacetylase/lipoamidase: PGTDC60_0004.
* NAD+ <=> Nicotinamide. NAD+ + Protein N6-acetyl-L-lysine + H2O <=> Nicotinamide + Protein lysine + O-Acetyl-ADP-ribose + H+ (R10634, EC 2.3.1.286). Catalysed by NAD-dependent protein deacetylase/lipoamidase: PGTDC60_0004.
* NAD+ <=> NADP+. NADPH + NAD+ + H+ <=> NADP+ + NADH + H+ (R13176, EC 7.1.1.1). Catalysed by proton-translocating NAD(P)+ transhydrogenase subunit alpha: PGTDC60_2141, PGTDC60_2142; proton-translocating NAD(P)+ transhydrogenase subunit beta: pntB (PGTDC60_2140).
* dGDP <=> dGMP. ATP + dGMP <=> ADP + dGDP (R02090, EC 2.7.4.8). Catalysed by guanylate kinase: gmk.
* dCDP <=> dCMP. ATP + dCMP <=> ADP + dCDP (R01665, EC 2.7.4.25). Catalysed by CMP/dCMP kinase: cmk.
* L-Alanine <=> D-Alanine (R00401, EC 5.1.1.1). Catalysed by Alr-MurF fusion protein: PGTDC60_1111.
* Indole <=> L-Tryptophan. L-Tryptophan + H2O <=> Indole + Pyruvate + Ammonia (R00673, EC 4.1.99.1). Catalysed by tryptophanase: tnaA (PGTDC60_2059).
* Pyridoxal phosphate <=> Pyridoxamine phosphate. Pyridoxamine phosphate + H2O + Oxygen <=> Pyridoxal phosphate + Ammonia + Hydrogen peroxide (R00277, EC 1.4.3.5). Catalysed by pyridoxamine 5'-phosphate oxidase: pdxH.
* Thymidine <=> dTMP. ATP + Thymidine <=> ADP + dTMP (R01567, EC 2.7.1.21). Catalysed by thymidine kinase: tmk (PGTDC60_0848).
* dTTP <=> dTMP. dTTP + H2O <=> dTMP + Diphosphate (R11323, EC 3.6.1.-). Catalysed by nucleoside triphosphate pyrophosphatase: maf.
* Thymidine <=> dTMP. dTMP + H2O <=> Thymidine + Orthophosphate (R01569, EC 3.1.3.5). Catalysed by 5'/3'-nucleotidase: surE.
* 7,8-Diaminononanoate <=> 8-Amino-7-(carboxyamino)nonanoate. 7,8-Diaminononanoate + CO2 <=> 8-Amino-7-(carboxyamino)nonanoate (R12933, EC 6.3.3.3). Catalysed by dethiobiotin synthetase: bioD.
* Biotin <=> Biotinyl-5'-AMP. ATP + Biotin <=> Diphosphate + Biotinyl-5'-AMP (R01074, EC 6.3.4.15). Catalysed by BirA family transcriptional regulator, biotin operon repressor / biotin---[acetyl-CoA-carboxylase] ligase: PGTDC60_0700.
* Biotinyl-5'-AMP <=> Holo-[carboxylase]. Biotinyl-5'-AMP + Apo-[carboxylase] <=> AMP + Holo-[carboxylase] (R05145, EC 6.3.4.15). Catalysed by BirA family transcriptional regulator, biotin operon repressor / biotin---[acetyl-CoA-carboxylase] ligase: PGTDC60_0700.
* HCO3- <=> CO2. HCO3- + H+ <=> CO2 + H2O (R10092, EC 4.2.1.1). Catalysed by carbonic anhydrase: PGTDC60_1546.
* alpha-Maltose 1-phosphate <=> Amylose. alpha-Maltose 1-phosphate + Amylose(n) <=> Orthophosphate + Amylose(n+2) (R09994, EC 2.4.99.16). Catalysed by starch synthase (maltosyl-transferring): PGTDC60_0825.
* Starch <=> Dextrin. Starch <=> Dextrin + Maltose (R02112, EC 3.2.1.1). Catalysed by alpha-amylase: PGTDC60_0617.
* Maltodextrin <=> Maltose. Maltodextrin + H2O <=> Maltose (R11262, EC 3.2.1.1). Catalysed by alpha-amylase: PGTDC60_0617.
* Maltose <=> D-Glucose. Amylose + n D-Glucose <=> n Maltose (R05196, EC 2.4.1.25). Catalysed by 4-alpha-glucanotransferase: malQ.
* S-Adenosyl-L-homocysteine <=> S-Inosyl-L-homocysteine. S-Adenosyl-L-homocysteine + H2O <=> S-Inosyl-L-homocysteine + Ammonia (R00193, EC 3.5.4.28). Catalysed by 5-methylthioadenosine/S-adenosylhomocysteine deaminase: PGTDC60_1050, PGTDC60_1685.
* Tetrahydrobiopterin <=> 7,8-Dihydrobiopterin. Tetrahydrobiopterin + NADP+ <=> 7,8-Dihydrobiopterin + NADPH + H+ (R11765, EC 1.5.1.3). Catalysed by dihydrofolate reductase: folA.
* 3-Dehydrosphinganine <=> Oxidized ceramide. 3-Dehydrosphinganine + Acyl-CoA <=> Oxidized ceramide + CoA (R13552, EC 2.3.1.-). Catalysed by bacterial ceramide synthase: PGTDC60_0556.
* Galactosylceramide <=> GM4. Galactosylceramide + N-Acetylneuraminate <=> GM4 + H2O (R04018, EC 3.2.1.18). Catalysed by sialidase-1: PGTDC60_1468.
* Propanoate <=> Propanoyl-CoA. ATP + Propanoate + CoA <=> ADP + Orthophosphate + Propanoyl-CoA (R00920, EC 6.2.1.13). Catalysed by acetate---CoA ligase (ADP-forming): PGTDC60_2145.
* Propanoate <=> Propanoyl phosphate. ATP + Propanoate <=> ADP + Propanoyl phosphate (R01353, EC 2.7.2.1). Catalysed by acetate kinase: ackA.
* Agmatine <=> N-Carbamoylputrescine. Agmatine + H2O <=> N-Carbamoylputrescine + Ammonia (R01416, EC 3.5.3.12). Catalysed by agmatine deiminase: PGTDC60_0421.
* N-Carbamoylputrescine <=> Putrescine. N-Carbamoylputrescine + H2O <=> Putrescine + CO2 + Ammonia (R01152, EC 3.5.1.53). Catalysed by N-carbamoylputrescine amidase: PGTDC60_0420.
* Putrescine <=> N-Acetylputrescine. Acetyl-CoA + Putrescine <=> CoA + N-Acetylputrescine (R01154, EC 2.3.1.57). Catalysed by diamine N-acetyltransferase: PGTDC60_1226.
* Agmatine <=> N1-[(S)-3-amino-3-carboxypropyl]agmatine. N1-[(S)-3-amino-3-carboxypropyl]agmatine + NADP+ + H2O <=> Agmatine + L-Aspartate 4-semialdehyde + NADPH + H+ (R13291, EC 1.5.1.55). Catalysed by carboxyaminopropylagmatine dehydrogenase: lys1 (PGTDC60_1802).
* N1-[(S)-3-amino-3-carboxypropyl]agmatine <=> N1-(3-Aminopropyl)agmatine. N1-[(S)-3-amino-3-carboxypropyl]agmatine <=> N1-(3-Aminopropyl)agmatine + CO2 (R13284, EC 4.1.1.127). Catalysed by carboxyaminopropylagmatine decarboxylase: nspC (PGTDC60_0429).
* L-Glutamate 5-semialdehyde <=> L-Glutamate. L-Glutamate 5-semialdehyde + NAD+ + H2O <=> L-Glutamate + NADH + H+ (R00245, EC 1.2.1.88). Catalysed by 1-pyrroline-5-carboxylate dehydrogenase: pruA.
* 3'-Phosphoadenylyl sulfate <=> Adenylyl sulfate. 3'-Phosphoadenylyl sulfate + H2O <=> Adenylyl sulfate + Orthophosphate (R00508, EC 3.1.3.7). Catalysed by bifunctional oligoribonuclease and PAP phosphatase NrnA: PGTDC60_1117.
* Lactose <=> alpha-D-Glucose + D-Galactose. Lactose + H2O <=> alpha-D-Glucose + D-Galactose (R01678, EC 3.2.1.23). Catalysed by beta-galactosidase: lacZ-2 (PGTDC60_0824), lacZ-1 (PGTDC60_1791).
* Raffinose <=> Sucrose. Raffinose + H2O <=> D-Galactose + Sucrose (R01103, EC 3.2.1.22). Catalysed by alpha-galactosidase: PGTDC60_0363.
* Melibiose <=> D-Glucose. Melibiose + H2O <=> D-Galactose + D-Glucose (R01101, EC 3.2.1.22). Catalysed by alpha-galactosidase: PGTDC60_0363.
* D-Gal alpha 1->6D-Gal alpha 1->6D-Glucose <=> D-Galactose. D-Gal alpha 1->6D-Gal alpha 1->6D-Glucose + H2O <=> D-Galactose + Melibiose (R05549, EC 3.2.1.22). Catalysed by alpha-galactosidase: PGTDC60_0363.
* Raffinose <=> Stachyose. Stachyose + H2O <=> Raffinose + D-Galactose (R03634, EC 3.2.1.22). Catalysed by alpha-galactosidase: PGTDC60_0363.
* sn-Glycerol 3-phosphate <=> Glycerone phosphate. sn-Glycerol 3-phosphate + NAD+ <=> Glycerone phosphate + NADH + H+ (R00842, EC 1.1.1.94). Catalysed by glycerol-3-phosphate dehydrogenase (NAD(P)+): gpsA (PGTDC60_2099).
* sn-Glycerol 3-phosphate <=> Glycerone phosphate. sn-Glycerol 3-phosphate + NADP+ <=> Glycerone phosphate + NADPH + H+ (R00844, EC 1.1.1.94). Catalysed by glycerol-3-phosphate dehydrogenase (NAD(P)+): gpsA.
* N-Acetyl-D-glucosamine 6-phosphate <=> N-Acetylmuramic acid 6-phosphate. (R)-Lactate + N-Acetyl-D-glucosamine 6-phosphate <=> N-Acetylmuramic acid 6-phosphate + H2O (R08555, EC 4.2.1.126). Catalysed by N-acetylmuramic acid 6-phosphate etherase: murQ (PGTDC60_1109).
* Lactosylceramide <=> Globotriaosylceramide. H2O + Globotriaosylceramide <=> D-Galactose + Lactosylceramide (R05961, EC 3.2.1.22). Catalysed by alpha-galactosidase: PGTDC60_0363.
* Globotriaosylceramide <=> Globoside. H2O + Globoside <=> N-Acetyl-D-galactosamine + Globotriaosylceramide (R05963, EC 3.2.1.52). Catalysed by hexosaminidase: nahA.
* GM3 <=> GM2. GM2 + H2O <=> GM3 + N-Acetyl-D-galactosamine (R06004, EC 3.2.1.52). Catalysed by hexosaminidase: nahA.
* Cardiolipin <=> Phosphatidylglycerol. 2 Phosphatidylglycerol <=> Cardiolipin + Glycerol (R07390, EC 2.7.8.-). Catalysed by cardiolipin synthase A/B: cls (PGTDC60_0651).
* D-Glucose 6-phosphate <=> D-Glucose. ATP + D-Glucose <=> ADP + D-Glucose 6-phosphate (R00299, EC 2.7.1.2). Catalysed by glucokinase: PGTDC60_0564.
* D-Glucose 6-phosphate <=> D-Fructose 6-phosphate (R00771, EC 5.3.1.9). Catalysed by glucose-6-phosphate isomerase: pgi.
* Lactosylceramide <=> Glucosylceramide. Lactosylceramide + H2O <=> Glucosylceramide + D-Galactose (R03355, EC 3.2.1.23). Catalysed by beta-galactosidase: lacZ-2, lacZ-1.
* Lactosylceramide sulfate <=> Gangliotriaosylceramide-II3 sulfate. Gangliotriaosylceramide-II3 sulfate + H2O <=> Lactosylceramide sulfate + N-Acetyl-D-galactosamine (R12963, EC 3.2.1.52). Catalysed by hexosaminidase: nahA.
* Cys-Gly <=> Glycine + L-Cysteine. Cys-Gly + H2O <=> L-Cysteine + Glycine (R00899, EC 3.4.13.-). Catalysed by dipeptidase D: pepD-1 (PGTDC60_0414), pepD-2 (PGTDC60_1655).
* R-S-Cysteinylglycine <=> S-Substituted L-cysteine. R-S-Cysteinylglycine + H2O <=> S-Substituted L-cysteine + Glycine (R04951, EC 3.4.13.-). Catalysed by dipeptidase D: pepD-1, pepD-2.
* L-Asparagine <=> L-Aspartate. L-Asparagine + H2O <=> L-Aspartate + Ammonia (R00485, EC 3.5.1.1). Catalysed by L-asparaginase: ansA (PGTDC60_1300).
* L-Asparagine <=> L-Aspartate. ATP + L-Aspartate + L-Glutamine + H2O <=> AMP + Diphosphate + L-Asparagine + L-Glutamate (R00578, EC 6.3.5.4). Catalysed by asparagine synthase (glutamine-hydrolysing): PGTDC60_1077.
* ITP <=> IMP. ITP + H2O <=> IMP + Diphosphate (R00720, EC 3.6.1.66). Catalysed by XTP/dITP diphosphohydrolase: PGTDC60_0698, PGTDC60_1046.
* Dolichyl phosphate D-mannose <=> GDP-mannose + Dolichyl phosphate. GDP-mannose + Dolichyl phosphate <=> GDP + Dolichyl phosphate D-mannose (R01009, EC 2.4.1.83). Catalysed by dolichol-phosphate mannosyltransferase: PGTDC60_0844.
* 2-Oxosuccinamate <=> Oxaloacetate. 2-Oxosuccinamate + H2O <=> Oxaloacetate + Ammonia (R00348, EC 3.5.1.3). Catalysed by omega-amidase: PGTDC60_2117.
* Cob(I)alamin <=> Cobamide coenzyme. ATP + Cob(I)alamin <=> Triphosphate + Cobamide coenzyme (R01492, EC 2.5.1.17). Catalysed by cob(I)alamin adenosyltransferase: PGTDC60_1053, PGTDC60_1091.
* Deoxycytidine <=> dCMP. dCMP + H2O <=> Deoxycytidine + Orthophosphate (R01664, EC 3.1.3.5). Catalysed by 5'/3'-nucleotidase: surE.
* Butanoic acid <=> Butanoyl-CoA. Butanoyl-CoA + Acetate <=> Butanoic acid + Acetyl-CoA (R01179, EC 2.8.3.8). Catalysed by acetate CoA/acetoacetate CoA-transferase alpha subunit: ctfA; acetate CoA/acetoacetate CoA-transferase beta subunit: PGTDC60_1133.
* Pyridoxal <=> Pyridoxamine. Pyridoxamine + H2O + Oxygen <=> Pyridoxal + Ammonia + Hydrogen peroxide (R01710, EC 1.4.3.5). Catalysed by pyridoxamine 5'-phosphate oxidase: pdxH.
* Pyridoxal <=> Pyridoxine. Pyridoxine + Oxygen <=> Pyridoxal + Hydrogen peroxide (R01711, EC 1.4.3.5). Catalysed by pyridoxamine 5'-phosphate oxidase: pdxH.
* (R)-S-Lactoylglutathione <=> (R)-Lactate. (R)-S-Lactoylglutathione + H2O <=> Glutathione + (R)-Lactate (R01736, EC 3.1.2.6). Catalysed by hydroxyacylglutathione hydrolase: PGTDC60_0727, PGTDC60_2171.
* Nicotinamide-beta-riboside <=> Nicotinamide. Nicotinamide-beta-riboside + Orthophosphate <=> Nicotinamide + alpha-D-Ribose 1-phosphate (R02294, EC 2.4.2.1). Catalysed by purine-nucleoside phosphorylase: PGTDC60_1684.
* Nicotinamide-beta-riboside <=> Nicotinamide D-ribonucleotide. Nicotinamide D-ribonucleotide + H2O <=> Nicotinamide-beta-riboside + Orthophosphate (R02323, EC 3.1.3.5). Catalysed by 5'/3'-nucleotidase: surE.
* Nicotinamide D-ribonucleotide <=> NAD+. ATP + Nicotinamide D-ribonucleotide <=> Diphosphate + NAD+ (R00137, EC 2.7.7.18). Catalysed by nicotinate-nucleotide adenylyltransferase: nadD.
* Nicotinamide D-ribonucleotide <=> Nicotinate D-ribonucleotide. Nicotinamide D-ribonucleotide + H2O <=> Nicotinate D-ribonucleotide + Ammonia (R02322, EC 3.5.1.42). Catalysed by nicotinamide-nucleotide amidase: cinA (PGTDC60_0575).
* Deoxycytidine <=> Deoxyuridine. Deoxycytidine + H2O <=> Deoxyuridine + Ammonia (R02485, EC 3.5.4.5). Catalysed by cytidine deaminase: PGTDC60_0027.
* Deoxyuridine <=> dUMP. ATP + Deoxyuridine <=> ADP + dUMP (R02099, EC 2.7.1.21). Catalysed by thymidine kinase: tmk.
* Deoxyuridine <=> dUMP. dUMP + H2O <=> Deoxyuridine + Orthophosphate (R02102, EC 3.1.3.5). Catalysed by 5'/3'-nucleotidase: surE.
* Deoxyuridine <=> Uracil. Deoxyuridine + Orthophosphate <=> Uracil + 2-Deoxy-D-ribose 1-phosphate (R02484, EC 2.4.2.3, 2.4.2.1). Catalysed by uridine phosphorylase: PGTDC60_2097; purine-nucleoside phosphorylase: PGTDC60_1684.
* (R)-S-Lactoylglutathione <=> Methylglyoxal. (R)-S-Lactoylglutathione <=> Glutathione + Methylglyoxal (R02530, EC 4.4.1.5). Catalysed by lactoylglutathione lyase: PGTDC60_1864.
* beta-D-Fructose 6-phosphate <=> alpha-D-Glucose 6-phosphate. alpha-D-Glucose 6-phosphate <=> beta-D-Fructose 6-phosphate (R02740, EC 5.3.1.9). Catalysed by glucose-6-phosphate isomerase: pgi.
* 2-Deoxy-D-ribose 5-phosphate <=> D-Glyceraldehyde 3-phosphate. 2-Deoxy-D-ribose 5-phosphate <=> D-Glyceraldehyde 3-phosphate + Acetaldehyde (R01066, EC 4.1.2.4). Catalysed by deoxyribose-phosphate aldolase: deoC (PGTDC60_0269).
* 3-Oxoacyl-[acyl-carrier protein] <=> (3R)-3-Hydroxyacyl-[acyl-carrier protein]. (3R)-3-Hydroxyacyl-[acyl-carrier protein] + NADP+ <=> 3-Oxoacyl-[acyl-carrier protein] + NADPH + H+ (R02767, EC 1.1.1.100). Catalysed by 3-oxoacyl-[acyl-carrier protein] reductase: fabG.
* (3R)-3-Hydroxyacyl-[acyl-carrier protein] <=> trans-2,3-Dehydroacyl-[acyl-carrier protein]. (3R)-3-Hydroxyacyl-[acyl-carrier protein] <=> trans-2,3-Dehydroacyl-[acyl-carrier protein] + H2O (R10208, EC 4.2.1.59). Catalysed by UDP-3-O-[3-hydroxymyristoyl] N-acetylglucosamine deacetylase / 3-hydroxyacyl-[acyl-carrier-protein] dehydratase: PGTDC60_0351.
* UDP-N-acetylmuramoyl-L-alanine <=> UDP-N-acetylmuramoyl-L-alanyl-D-glutamate. ATP + UDP-N-acetylmuramoyl-L-alanine + D-Glutamate <=> ADP + Orthophosphate + UDP-N-acetylmuramoyl-L-alanyl-D-glutamate (R02783, EC 6.3.2.9). Catalysed by UDP-N-acetylmuramoylalanine--D-glutamate ligase: murD (PGTDC60_1702).
* UDP-N-acetylmuramoyl-L-alanyl-gamma-D-glutamyl-L-lysine <=> UDPMurNAc(oyl-L-Ala-D-gamma-Glu-L-Lys-D-Ala-D-Ala). ATP + UDP-N-acetylmuramoyl-L-alanyl-gamma-D-glutamyl-L-lysine + D-Alanyl-D-alanine <=> ADP + Orthophosphate + UDPMurNAc(oyl-L-Ala-D-gamma-Glu-L-Lys-D-Ala-D-Ala) (R04573, EC 6.3.2.10). Catalysed by Alr-MurF fusion protein: PGTDC60_1111; UDP-N-acetylmuramoyl-tripeptide--D-alanyl-D-alanine ligase: murF.
* UDPMurNAc(oyl-L-Ala-D-gamma-Glu-L-Lys-D-Ala-D-Ala) <=> MurAc(oyl-L-Ala-D-gamma-Glu-L-Lys-D-Ala-D-Ala)-diphospho-undecaprenol. UDPMurNAc(oyl-L-Ala-D-gamma-Glu-L-Lys-D-Ala-D-Ala) + di-trans,poly-cis-Undecaprenyl phosphate <=> UMP + MurAc(oyl-L-Ala-D-gamma-Glu-L-Lys-D-Ala-D-Ala)-diphospho-undecaprenol (R05629, EC 2.7.8.13). Catalysed by phospho-N-acetylmuramoyl-pentapeptide-transferase: mraY.
* MurAc(oyl-L-Ala-D-gamma-Glu-L-Lys-D-Ala-D-Ala)-diphospho-undecaprenol <=> Undecaprenyl-diphospho-N-acetylmuramoyl-(N-acetylglucosamine)-L-alanyl-gamma-D-glutamyl-L-lysyl-D-alanyl-D-alanine. MurAc(oyl-L-Ala-D-gamma-Glu-L-Lys-D-Ala-D-Ala)-diphospho-undecaprenol + UDP-N-acetyl-alpha-D-glucosamine <=> Undecaprenyl-diphospho-N-acetylmuramoyl-(N-acetylglucosamine)-L-alanyl-gamma-D-glutamyl-L-lysyl-D-alanyl-D-alanine + UDP (R05662, EC 2.4.1.227). Catalysed by UDP-N-acetylglucosamine--N-acetylmuramyl-(pentapeptide) pyrophosphoryl-undecaprenol N-acetylglucosamine transferase: murG.
* XTP <=> Xanthosine 5'-phosphate. XTP + H2O <=> Xanthosine 5'-phosphate + Diphosphate (R02720, EC 3.6.1.66). Catalysed by XTP/dITP diphosphohydrolase: PGTDC60_0698, PGTDC60_1046.
* Pantetheine <=> Pantetheine 4'-phosphate. ATP + Pantetheine <=> ADP + Pantetheine 4'-phosphate (R02971, EC 2.7.1.33). Catalysed by type III pantothenate kinase: PGTDC60_1567.
* Vinylacetyl-CoA <=> Crotonoyl-CoA (R03031, EC 5.3.3.3). Catalysed by 4-hydroxybutyryl-CoA dehydratase / vinylacetyl-CoA-Delta-isomerase: abfD.
* UDP-N-acetylmuramoyl-L-alanine <=> UDP-N-acetylmuramate. ATP + UDP-N-acetylmuramate + L-Alanine <=> ADP + Orthophosphate + UDP-N-acetylmuramoyl-L-alanine (R03193, EC 6.3.2.8). Catalysed by UDP-N-acetylmuramate--alanine ligase: murC (PGTDC60_1705).
* 2',3'-Cyclic AMP <=> 3'-AMP. 2',3'-Cyclic AMP + H2O <=> 3'-AMP (R03537, EC 3.1.4.16). Catalysed by 2',3'-cyclic-nucleotide 2'-phosphodiesterase / 3'-nucleotidase: PGTDC60_0446.
* 3'-AMP <=> Adenosine. 3'-AMP + H2O <=> Adenosine + Orthophosphate (R01562, EC 3.1.3.6). Catalysed by 2',3'-cyclic-nucleotide 2'-phosphodiesterase / 3'-nucleotidase: PGTDC60_0446; 5'/3'-nucleotidase: surE.
* 2',3'-Cyclic UMP <=> 3'-UMP. 2',3'-Cyclic UMP + H2O <=> 3'-UMP (R03538, EC 3.1.4.16). Catalysed by 2',3'-cyclic-nucleotide 2'-phosphodiesterase / 3'-nucleotidase: PGTDC60_0446.
* 3'-UMP <=> Uridine. 3'-UMP + H2O <=> Uridine + Orthophosphate (R01877, EC 3.1.3.6). Catalysed by 2',3'-cyclic-nucleotide 2'-phosphodiesterase / 3'-nucleotidase: PGTDC60_0446; 5'/3'-nucleotidase: surE.
* Carbamate <=> Carbamoyl phosphate. ATP + Carbamate <=> ADP + Carbamoyl phosphate (R01395, EC 6.3.5.5). Catalysed by carbamoyl-phosphate synthase large subunit: carB; carbamoyl-phosphate synthase small subunit: carA.
* D-Allose 6-phosphate <=> D-Allulose 6-phosphate (R09030, EC 5.3.1.6). Catalysed by ribose 5-phosphate isomerase B: PGTDC60_1388.
* L-Selenocysteine <=> L-Alanine + Hydrogen selenide. L-Selenocysteine + Reduced acceptor <=> Hydrogen selenide + L-Alanine + Acceptor (R03599, EC 4.4.1.16). Catalysed by cysteine desulfurase / selenocysteine lyase: PGTDC60_1857.
* Hydrogen selenide <=> Selenophosphoric acid. ATP + Hydrogen selenide + H2O <=> AMP + Selenophosphoric acid + Orthophosphate (R03595, EC 2.7.9.3). Catalysed by selenide, water dikinase: selD (PGTDC60_1383).
* Glutaminyl-tRNA <=> L-Glutamine. ATP + L-Glutamine + tRNA(Gln) <=> AMP + Diphosphate + Glutaminyl-tRNA (R03652, EC 6.1.1.18). Catalysed by glutaminyl-tRNA synthetase: glnS (PGTDC60_0224).
* L-Glutamyl-tRNA(Gln) <=> L-Glutamate. ATP + L-Glutamate + tRNA(Gln) <=> AMP + Diphosphate + L-Glutamyl-tRNA(Gln) (R03651, EC 6.1.1.24). Catalysed by nondiscriminating glutamyl-tRNA synthetase: gltX.
* 2',3'-Cyclic CMP <=> 3'-CMP. 2',3'-Cyclic CMP + H2O <=> 3'-CMP (R03929, EC 3.1.4.16). Catalysed by 2',3'-cyclic-nucleotide 2'-phosphodiesterase / 3'-nucleotidase: PGTDC60_0446.
* 3'-CMP <=> Cytidine. 3'-CMP + H2O <=> Cytidine + Orthophosphate (R02370, EC 3.1.3.6). Catalysed by 2',3'-cyclic-nucleotide 2'-phosphodiesterase / 3'-nucleotidase: PGTDC60_0446; 5'/3'-nucleotidase: surE.
* Globoside <=> alpha-D-Galactosyl-(1->4)-beta-D-galactosyl-(1->4)-beta-D-glucosyl-(1<->1)-ceramide. alpha-D-Galactosyl-(1->4)-beta-D-galactosyl-(1->4)-beta-D-glucosyl-(1<->1)-ceramide + N-Acetyl-D-galactosamine <=> Globoside + H2O (R04184, EC 3.2.1.52). Catalysed by hexosaminidase: nahA.
* alpha-D-Galactosyl-(1->4)-beta-D-galactosyl-(1->4)-beta-D-glucosyl-(1<->1)-ceramide <=> Lactosylceramide. alpha-D-Galactosyl-(1->4)-beta-D-galactosyl-(1->4)-beta-D-glucosyl-(1<->1)-ceramide + H2O <=> D-Galactose + Lactosylceramide (R03618, EC 3.2.1.22). Catalysed by alpha-galactosidase: PGTDC60_0363.
* 2-Methylbut-2-enoyl-CoA <=> (S)-2-Methylbutanoyl-CoA. (S)-2-Methylbutanoyl-CoA + Acceptor <=> 2-Methylbut-2-enoyl-CoA + Reduced acceptor (R03172, EC 1.3.8.1). Catalysed by butyryl-CoA dehydrogenase: acdA.
* N-Acetyl-D-galactosaminyl-(N-acetylneuraminyl)-D-galactosyl-D-glucosylceramide <=> GM3. N-Acetyl-D-galactosaminyl-(N-acetylneuraminyl)-D-galactosyl-D-glucosylceramide + H2O <=> GM3 + N-Acetyl-D-galactosamine (R04586, EC 3.2.1.52). Catalysed by hexosaminidase: nahA.
* GM3 <=> Lactosylceramide. Lactosylceramide + N-Acetylneuraminate <=> GM3 + H2O (R03491, EC 3.2.1.18). Catalysed by sialidase-1: PGTDC60_1468.
* L-Selenomethionine <=> Methaneselenol. L-Selenomethionine + H2O <=> Methaneselenol + Ammonia + 2-Oxobutanoate (R04770, EC 4.4.1.11). Catalysed by methionine-gamma-lyase: megL.
* L-Selenomethionine <=> Selenomethionyl-tRNA(Met). ATP + L-Selenomethionine + tRNA(Met) <=> AMP + Diphosphate + Selenomethionyl-tRNA(Met) (R04773, EC 6.1.1.10). Catalysed by methionyl-tRNA synthetase: metG (PGTDC60_0445).
* GA2 <=> Lactosylceramide. GA2 + H2O <=> Lactosylceramide + N-Acetyl-D-galactosamine (R03492, EC 3.2.1.52). Catalysed by hexosaminidase: nahA.
* 2',3'-Cyclic GMP <=> Guanosine 3'-phosphate. 2',3'-Cyclic GMP + H2O <=> Guanosine 3'-phosphate (R05135, EC 3.1.4.16). Catalysed by 2',3'-cyclic-nucleotide 2'-phosphodiesterase / 3'-nucleotidase: PGTDC60_0446.
* Guanosine 3'-phosphate <=> Guanosine. Guanosine 3'-phosphate + H2O <=> Guanosine + Orthophosphate (R02148, EC 3.1.3.6). Catalysed by 2',3'-cyclic-nucleotide 2'-phosphodiesterase / 3'-nucleotidase: PGTDC60_0446; 5'/3'-nucleotidase: surE.
* L-Allothreonine <=> Glycine. L-Allothreonine <=> Glycine + Acetaldehyde (R06171, EC 4.1.2.48). Catalysed by threonine aldolase: PGTDC60_1591.
* (S)-2-Aminobutanoate <=> 2-Oxobutanoate. (S)-2-Aminobutanoate + 2-Oxoglutarate <=> 2-Oxobutanoate + L-Glutamate (R10991, EC 2.6.1.42). Catalysed by branched-chain amino acid aminotransferase: ilvE.
* H. pylori KDO2-lipid IVA <=> Stearoyl-KDO2-lipid IVA. Octadecanoyl-[acyl-carrier protein] + H. pylori KDO2-lipid IVA <=> Stearoyl-KDO2-lipid IVA + Acyl-carrier protein (R12193, EC 2.3.1.-). Catalysed by Kdo2-lipid IVA lauroyltransferase/acyltransferase: PGTDC60_2249.
* Acyl-[acyl-carrier protein] + Malonyl-[acyl-carrier protein] <=> 3-Oxoacyl-[acyl-carrier protein] + CO2 + Acyl-carrier protein (R02768, EC 2.3.1.179). Catalysed by 3-oxoacyl-[acyl-carrier-protein] synthase II: fabF.

Other genes on the map:
* atpA (PGTDC60_0088): V-type ATP synthase, subunit A [K02117; EC 7.1.2.2, 7.2.2.1]
* atpB (PGTDC60_0087): V-type ATP synthase, subunit B [K02118]
* atpD (PGTDC60_0086): V-type ATP synthase, subunit D [K02120]
* atpE (PGTDC60_0090): V-type ATPase, subunit E, putative [K02121]
* atpI (PGTDC60_0085): V-type ATPase, subunit I [K02123]
* atpK (PGTDC60_0084): V-type ATPase, subunit K [K02124]
* nagB (PGTDC60_1922): glucosamine-6-phosphate deaminase [K02564; EC 3.5.99.6]
* PGTDC60_2194: glucosamine-6-phosphate deaminase-like protein [K02564; EC 3.5.99.6]
* PGTDC60_1699: penicillin-binding protein 2, putative [K03587; EC 3.4.16.4]
* PGTDC60_1910: penicillin-binding protein 1A, putative [K05366; EC 2.4.99.28, 3.4.16.4]
* PGTDC60_2071: penicillin-binding protein 2, putative [K05515; EC 3.4.16.4]
* dacB (PGTDC60_2040): D-alanyl-D-alanine carboxypeptidase [K07259; EC 3.4.16.4, 3.4.21.-]
* PGTDC60_0227: NAD dependent epimerase/reductase-related protein [K28561; EC 1.-.-.-]

Modules complete in this genome:
* Lysine biosynthesis, DAP dehydrogenase pathway, aspartate => lysine (M00526)
* Serine biosynthesis, glycerate-3P => serine (M00020)
* Riboflavin biosynthesis, plants and bacteria, GTP => riboflavin/FMN/FAD (M00125)
* Tetrahydrofolate biosynthesis, GTP => THF (M00126)
* De novo pyrimidine biosynthesis, glutamine (+ PRPP) => UMP (M00051)
* beta-Oxidation, acyl-CoA synthesis (M00086)
* CMP-KDO biosynthesis, ribulose-5P => CMP-KDO (M00063)
* C1-unit interconversion, prokaryotes (M00140)
* Histidine degradation, histidine => N-formiminoglutamate => glutamate (M00045)
* Gluconeogenesis, oxaloacetate => fructose-6P (M00003)
* PRPP biosynthesis, ribose-5P => PRPP (M00005)
* NAD biosynthesis, aspartate => quinolinate => NAD (M00115)
* Pantothenate biosynthesis, valine/L-aspartate => pantothenate (M00119)
* Pentose phosphate pathway, non-oxidative phase, fructose-6P => ribose-5P (M00007)
* Coenzyme A biosynthesis, pantothenate => CoA (M00120)
* Cobalamin biosynthesis, cobyrinate a,c-diamide => cobalamin (M00122)
* Biotin biosynthesis, pimeloyl-ACP/CoA => biotin (M00123)
* Glycine cleavage system (M00621)
* Phosphate acetyltransferase-acetate kinase pathway, acetyl-CoA => acetate (M00579)
* Fatty acid biosynthesis, elongation (M00083)
* Pyruvate oxidation, pyruvate => acetyl-CoA (M00307)
* Phosphatidylethanolamine (PE) biosynthesis, PA => PS => PE (M00093)
* CAM (Crassulacean acid metabolism), light (M00169)
* dTDP-L-Rha biosynthesis, Glc-1P => dTDP-L-Rha (M00793)
* Lipoic acid biosynthesis, plants and bacteria, octanoyl-ACP => dihydrolipoyl-E2/H (M00881)
* GDP-L-Fuc biosynthesis, GDP-Man => GDP-L-Fuc (M01016)
* PreQ1 biosynthesis, GTP => 7-Aminomethyl-7-deazaguanine (M00988)
* UDP-ManNAcA biosynthesis, UDP-GlcNAc => UDP-ManNAcA (M01014)
* GDP-Man biosynthesis, Fru-6P => GDP-Man (M01000)

Related pathways:
* Glycolysis / Gluconeogenesis; Citrate cycle (TCA cycle); Pentose phosphate pathway; Pentose and glucuronate interconversions; Fructose and mannose metabolism; Galactose metabolism; Fatty acid biosynthesis; Fatty acid degradation; Ubiquinone and other terpenoid-quinone biosynthesis; Oxidative phosphorylation; Arginine biosynthesis; Purine metabolism; Pyrimidine metabolism; Alanine, aspartate and glutamate metabolism; Glycine, serine and threonine metabolism; Monobactam biosynthesis; Cysteine and methionine metabolism; Valine, leucine and isoleucine degradation; Valine, leucine and isoleucine biosynthesis; Lysine biosynthesis; Lysine degradation; Arginine and proline metabolism; Histidine metabolism; Benzoate degradation; Tryptophan metabolism; Phenylalanine, tyrosine and tryptophan biosynthesis; beta-Alanine metabolism; Taurine and hypotaurine metabolism; Selenocompound metabolism; Cyanoamino acid metabolism; D-Amino acid metabolism; Glutathione metabolism; Starch and sucrose metabolism; Other glycan degradation; Amino sugar and nucleotide sugar metabolism; Streptomycin biosynthesis; Polyketide sugar unit biosynthesis; Acarbose and validamycin biosynthesis; Lipopolysaccharide biosynthesis; O-Antigen nucleotide sugar biosynthesis; O-Antigen repeat unit biosynthesis; Exopolysaccharide biosynthesis; Peptidoglycan biosynthesis; Teichoic acid biosynthesis; Glycerolipid metabolism; Glycerophospholipid metabolism; Sphingolipid metabolism; Pyruvate metabolism; Glyoxylate and dicarboxylate metabolism; Propanoate metabolism; Butanoate metabolism; One carbon pool by folate; Methane metabolism; Carbon fixation by Calvin cycle; Other carbon fixation pathways; Thiamine metabolism; Riboflavin metabolism; Vitamin B6 metabolism; Nicotinate and nicotinamide metabolism; Pantothenate and CoA biosynthesis; Biotin metabolism; Lipoic acid metabolism; Folate biosynthesis; Porphyrin metabolism; Terpenoid backbone biosynthesis; Nitrogen metabolism; Sulfur metabolism
